A KEGG organism pathway
Organism: Luteolibacter ambystomatis (Prokaryotes > Bacteria > Verrucomicrobiota > Luteolibacter)
Genes are placed on KEGG's reference pathway by orthology. The organism may not use every step.

## Reaction sequence 1
1) Pyruvate => (S)-2-Acetolactate. (S)-2-Acetolactate + CO2 <=> 2 Pyruvate (R00226, EC 2.2.1.6). Catalysed by acetolactate synthase I/II/III large subunit: ilvB (KBB96_00235); acetolactate synthase I/III small subunit: ilvN (KBB96_00230).
2) (S)-2-Acetolactate <=> 3-Hydroxy-3-methyl-2-oxobutanoic acid (R05071, EC 1.1.1.86). Catalysed by ketol-acid reductoisomerase: ilvC (KBB96_14105).
3) 3-Hydroxy-3-methyl-2-oxobutanoic acid => (R)-2,3-Dihydroxy-3-methylbutanoate. (R)-2,3-Dihydroxy-3-methylbutanoate + NADP+ <=> 3-Hydroxy-3-methyl-2-oxobutanoic acid + NADPH + H+ (R04440, EC 1.1.1.86). Catalysed by ketol-acid reductoisomerase: ilvC.
Alternative to steps 2-3: (S)-2-Acetolactate => (R)-2,3-Dihydroxy-3-methylbutanoate. (R)-2,3-Dihydroxy-3-methylbutanoate + NADP+ <=> (S)-2-Acetolactate + NADPH + H+ (R04439, EC 1.1.1.86). Catalysed by ketol-acid reductoisomerase: ilvC.
4) (R)-2,3-Dihydroxy-3-methylbutanoate => 3-Methyl-2-oxobutanoic acid. (R)-2,3-Dihydroxy-3-methylbutanoate <=> 3-Methyl-2-oxobutanoic acid + H2O (R04441, EC 4.2.1.9). Catalysed by dihydroxy-acid dehydratase: ilvD (KBB96_02790), ilvD (KBB96_10600).
5) 3-Methyl-2-oxobutanoic acid <=> L-Valine. L-Valine + 2-Oxoglutarate <=> 3-Methyl-2-oxobutanoic acid + L-Glutamate (R01214, EC 2.6.1.42). Catalysed by branched-chain amino acid aminotransferase: KBB96_07320, ilvE (KBB96_11575).
6) New starting compound: 2-Oxobutanoate => (S)-2-Aceto-2-hydroxybutanoate. Pyruvate + 2-Oxobutanoate <=> (S)-2-Aceto-2-hydroxybutanoate + CO2 (R08648, EC 2.2.1.6). Catalysed by acetolactate synthase I/II/III large subunit: ilvB; acetolactate synthase I/III small subunit: ilvN.
7) (S)-2-Aceto-2-hydroxybutanoate <=> (R)-3-Hydroxy-3-methyl-2-oxopentanoate (R05069, EC 1.1.1.86). Catalysed by ketol-acid reductoisomerase: ilvC.
8) (R)-3-Hydroxy-3-methyl-2-oxopentanoate => (R)-2,3-Dihydroxy-3-methylpentanoate. (R)-2,3-Dihydroxy-3-methylpentanoate + NADP+ <=> (R)-3-Hydroxy-3-methyl-2-oxopentanoate + NADPH + H+ (R05068, EC 1.1.1.86). Catalysed by ketol-acid reductoisomerase: ilvC.
9) (R)-2,3-Dihydroxy-3-methylpentanoate => (S)-3-Methyl-2-oxopentanoic acid. (R)-2,3-Dihydroxy-3-methylpentanoate <=> (S)-3-Methyl-2-oxopentanoic acid + H2O (R05070, EC 4.2.1.9). Catalysed by dihydroxy-acid dehydratase: ilvD.
10) (S)-3-Methyl-2-oxopentanoic acid <=> L-Isoleucine. L-Isoleucine + 2-Oxoglutarate <=> (S)-3-Methyl-2-oxopentanoic acid + L-Glutamate (R02199, EC 2.6.1.42). Catalysed by branched-chain amino acid aminotransferase: KBB96_07320, ilvE.

## Reaction sequence 2
1) Oxaloacetate + Acetyl-CoA => Citrate. Citrate + CoA <=> Acetyl-CoA + H2O + Oxaloacetate (R00351, EC 2.3.3.1, 2.3.3.5). Catalysed by citrate synthase: KBB96_16895.
2) Citrate => Isocitrate. Citrate <=> cis-Aconitate + H2O (R01325, EC 4.2.1.3). Catalysed by aconitate hydratase: KBB96_01175. Then: Isocitrate <=> cis-Aconitate + H2O (R01900, EC 4.2.1.3). Catalysed by aconitate hydratase: KBB96_01175. Alternatively: Citrate <=> Isocitrate (R01324, EC 4.2.1.3). Catalysed by aconitate hydratase: KBB96_01175.
3) Isocitrate => 2-Oxoglutarate. Isocitrate + NADP+ <=> Oxalosuccinate + NADPH + H+ (R01899, EC 1.1.1.42). Catalysed by isocitrate dehydrogenase: KBB96_02325. Then: Oxalosuccinate <=> 2-Oxoglutarate + CO2 (R00268, EC 1.1.1.42). Catalysed by isocitrate dehydrogenase: KBB96_02325. Alternatively: Isocitrate + NADP+ <=> 2-Oxoglutarate + CO2 + NADPH + H+ (R00267, EC 1.1.1.42). Catalysed by isocitrate dehydrogenase: KBB96_02325.

## Reaction sequence 3
1) L-Glutamate => N-Acetyl-L-glutamate. Acetyl-CoA + L-Glutamate <=> CoA + N-Acetyl-L-glutamate (R00259, EC 2.3.1.1). Catalysed by glutamate N-acetyltransferase / amino-acid N-acetyltransferase: argJ (KBB96_14140); amino-acid N-acetyltransferase: KBB96_01415.
2) N-Acetyl-L-glutamate => N-Acetyl-L-glutamate 5-phosphate. ATP + N-Acetyl-L-glutamate <=> ADP + N-Acetyl-L-glutamate 5-phosphate (R02649, EC 2.7.2.8). Catalysed by acetylglutamate kinase: argB (KBB96_19085).
3) N-Acetyl-L-glutamate 5-phosphate => N-Acetyl-L-glutamate 5-semialdehyde. N-Acetyl-L-glutamate 5-semialdehyde + Orthophosphate + NADP+ <=> N-Acetyl-L-glutamate 5-phosphate + NADPH + H+ (R03443, EC 1.2.1.38). Catalysed by N-acetyl-gamma-glutamyl-phosphate reductase: KBB96_14145.
4) N-Acetyl-L-glutamate 5-semialdehyde => N-Acetylornithine. N-Acetylornithine + 2-Oxoglutarate <=> N-Acetyl-L-glutamate 5-semialdehyde + L-Glutamate (R02283, EC 2.6.1.11). Catalysed by acetylornithine/N-succinyldiaminopimelate aminotransferase: KBB96_17275.
5) N-Acetylornithine => L-Ornithine. N-Acetylornithine + L-Glutamate <=> L-Ornithine + N-Acetyl-L-glutamate (R02282, EC 2.3.1.35). Catalysed by glutamate N-acetyltransferase / amino-acid N-acetyltransferase: argJ.

## Reaction sequence 4
1) 3-Methyl-2-oxobutanoic acid + Acetyl-CoA => alpha-Isopropylmalate. alpha-Isopropylmalate + CoA <=> Acetyl-CoA + 3-Methyl-2-oxobutanoic acid + H2O (R01213, EC 2.3.3.13). Catalysed by 2-isopropylmalate synthase: cimA (KBB96_13775), leuA (KBB96_18800).
2) alpha-Isopropylmalate => (2R,3S)-3-Isopropylmalate. alpha-Isopropylmalate <=> 2-Isopropylmaleate + H2O (R03968, EC 4.2.1.33). Catalysed by 3-isopropylmalate/(R)-2-methylmalate dehydratase large subunit: leuC (KBB96_18275); 3-isopropylmalate/(R)-2-methylmalate dehydratase small subunit: leuD (KBB96_18290). Then: (2R,3S)-3-Isopropylmalate <=> 2-Isopropylmaleate + H2O (R04001, EC 4.2.1.33). Catalysed by 3-isopropylmalate/(R)-2-methylmalate dehydratase large subunit: leuC; 3-isopropylmalate/(R)-2-methylmalate dehydratase small subunit: leuD.
3) (2R,3S)-3-Isopropylmalate => 4-Methyl-2-oxopentanoate. (2R,3S)-3-Isopropylmalate + NAD+ <=> (2S)-2-Isopropyl-3-oxosuccinate + NADH + H+ (R04426, EC 1.1.1.85). Catalysed by 3-isopropylmalate dehydrogenase: leuB (KBB96_12295). Then: 4-Methyl-2-oxopentanoate + CO2 <=> (2S)-2-Isopropyl-3-oxosuccinate (R01652). Non-enzymatic.

## Reaction sequence 5 (genes listed for only part of it)
1) Pyruvate => (R)-2-Methylmalate. Reaction R07399. No gene is listed for this step.
2) (R)-2-Methylmalate => 2-Methylmaleate. (R)-2-Methylmalate <=> 2-Methylmaleate + H2O (R03896, EC 4.2.1.35). Catalysed by 3-isopropylmalate/(R)-2-methylmalate dehydratase large subunit: leuC; 3-isopropylmalate/(R)-2-methylmalate dehydratase small subunit: leuD.
3) 2-Methylmaleate => D-erythro-3-Methylmalate. 2-Methylmaleate + H2O <=> D-erythro-3-Methylmalate (R03898, EC 4.2.1.35). Catalysed by 3-isopropylmalate/(R)-2-methylmalate dehydratase large subunit: leuC; 3-isopropylmalate/(R)-2-methylmalate dehydratase small subunit: leuD.
4) D-erythro-3-Methylmalate => 2-Oxobutanoate. 2-Oxobutanoate + CO2 + NADH + H+ <=> D-erythro-3-Methylmalate + NAD+ (R00994, EC 1.1.1.85). Catalysed by 3-isopropylmalate dehydrogenase: leuB.

## Further reactions
L-Aspartate => 4-Phospho-L-aspartate. ATP + L-Aspartate <=> ADP + 4-Phospho-L-aspartate (R00480, EC 2.7.2.4). Catalysed by aspartate kinase: KBB96_16925.
4-Phospho-L-aspartate => L-Aspartate 4-semialdehyde. L-Aspartate 4-semialdehyde + Orthophosphate + NADP+ <=> 4-Phospho-L-aspartate + NADPH + H+ (R02291, EC 1.2.1.11). Catalysed by aspartate-semialdehyde dehydrogenase: KBB96_18260.
Links 2-Oxoglutarate + L-Phenylalanine and L-Glutamate + Phenylpyruvate. L-Phenylalanine + 2-Oxoglutarate <=> Phenylpyruvate + L-Glutamate (R00694, EC 2.6.1.1). Catalysed by aspartate aminotransferase: KBB96_13115.
Links 2-Oxoglutarate + L-Tyrosine and L-Glutamate + 3-(4-Hydroxyphenyl)pyruvate. L-Tyrosine + 2-Oxoglutarate <=> 3-(4-Hydroxyphenyl)pyruvate + L-Glutamate (R00734, EC 2.6.1.1). Catalysed by aspartate aminotransferase: KBB96_13115.
2-Oxoglutarate => Succinyl-CoA. 2-Oxoglutarate + CoA + NAD+ <=> Succinyl-CoA + CO2 + NADH + H+ (R08549, EC 1.2.1.105). Catalysed by 2-oxoglutarate dehydrogenase E1 component: KBB96_06050; dihydrolipoyl dehydrogenase: lpdA (KBB96_17190); 2-oxoglutarate dehydrogenase E2 component (dihydrolipoamide succinyltransferase): sucB (KBB96_06055), KBB96_11915.
2-Oxoadipate => Glutaryl-CoA. 2-Oxoadipate + CoA + NAD+ <=> Glutaryl-CoA + CO2 + NADH + H+ (R01933, EC 1.2.1.-). Catalysed by dihydrolipoyl dehydrogenase: lpdA; 2-oxoglutarate dehydrogenase E2 component (dihydrolipoamide succinyltransferase): sucB, KBB96_11915.
Pyruvate => Acetyl-CoA. Pyruvate + CoA + NAD+ <=> Acetyl-CoA + CO2 + NADH + H+ (R00209, EC 1.2.1.104). Catalysed by pyruvate dehydrogenase E1 component subunit alpha: pdhA (KBB96_16570); pyruvate dehydrogenase E1 component subunit beta: KBB96_16575; dihydrolipoyl dehydrogenase: lpdA; pyruvate dehydrogenase E2 component (dihydrolipoyllysine-residue acetyltransferase): KBB96_16585.
3-Methyl-2-oxobutanoic acid => 2-Methylpropanoyl-CoA. 3-Methyl-2-oxobutanoic acid + CoA + NAD+ <=> 2-Methylpropanoyl-CoA + CO2 + NADH + H+ (R01210, EC 1.2.1.25). Catalysed by dihydrolipoyl dehydrogenase: lpdA.
2-Oxobutanoate <=> (S)-2-Aminobutanoate. (S)-2-Aminobutanoate + 2-Oxoglutarate <=> 2-Oxobutanoate + L-Glutamate (R10991, EC 2.6.1.42). Catalysed by branched-chain amino acid aminotransferase: KBB96_07320, ilvE.
(S)-3-Methyl-2-oxopentanoic acid => (S)-2-Methylbutanoyl-CoA. (S)-3-Methyl-2-oxopentanoic acid + CoA + NAD+ <=> (S)-2-Methylbutanoyl-CoA + CO2 + NADH + H+ (R03171, EC 1.2.1.25). Catalysed by dihydrolipoyl dehydrogenase: lpdA.
Oxaloacetate <=> L-Aspartate. L-Aspartate + 2-Oxoglutarate <=> Oxaloacetate + L-Glutamate (R00355, EC 2.6.1.1). Catalysed by aspartate aminotransferase: KBB96_13115.
alpha-Isopropylmalate => (2R,3S)-3-Isopropylmalate. (2R,3S)-3-Isopropylmalate <=> alpha-Isopropylmalate (R10170, EC 4.2.1.33). Catalysed by 3-isopropylmalate/(R)-2-methylmalate dehydratase large subunit: leuC; 3-isopropylmalate/(R)-2-methylmalate dehydratase small subunit: leuD.
(2R,3S)-3-Isopropylmalate => 4-Methyl-2-oxopentanoate. (2R,3S)-3-Isopropylmalate + NAD+ <=> 4-Methyl-2-oxopentanoate + CO2 + NADH + H+ (R10052, EC 1.1.1.85). Catalysed by 3-isopropylmalate dehydrogenase: leuB.
4-Methyl-2-oxopentanoate <=> L-Leucine. L-Leucine + 2-Oxoglutarate <=> 4-Methyl-2-oxopentanoate + L-Glutamate (R01090, EC 2.6.1.42). Catalysed by branched-chain amino acid aminotransferase: KBB96_07320, ilvE.
4-Methyl-2-oxopentanoate => 3-Methylbutanoyl-CoA. 4-Methyl-2-oxopentanoate + CoA + NAD+ <=> 3-Methylbutanoyl-CoA + CO2 + NADH + H+ (R01651, EC 1.2.1.25). Catalysed by dihydrolipoyl dehydrogenase: lpdA.
2-(2'-Methylthio)ethylmalic acid <=> 3-(2'-Methylthio)ethylmalic acid (R08620, EC 4.2.1.170). Catalysed by 3-isopropylmalate/(R)-2-methylmalate dehydratase large subunit: leuC.
Links 2-Oxo-5-methylthiopentanoic acid and Homomethionine. 2-Oxo-5-methylthiopentanoic acid + L-Amino acid <=> Homomethionine + 2-Oxo acid (R08622, EC 2.6.1.-). Catalysed by branched-chain amino acid aminotransferase: KBB96_07320, ilvE.
2-(3'-Methylthio)propylmalic acid <=> 3-(3'-Methylthio)propylmalic acid (R08624, EC 4.2.1.170). Catalysed by 3-isopropylmalate/(R)-2-methylmalate dehydratase large subunit: leuC.
Links 2-Oxo-6-methylthiohexanoic acid and Dihomomethionine. 2-Oxo-6-methylthiohexanoic acid + L-Amino acid <=> Dihomomethionine + 2-Oxo acid (R08626, EC 2.6.1.-). Catalysed by branched-chain amino acid aminotransferase: KBB96_07320, ilvE.
2-(4'-Methylthio)butylmalic acid <=> 3-(4'-Methylthio)butylmalic acid (R08628, EC 4.2.1.170). Catalysed by 3-isopropylmalate/(R)-2-methylmalate dehydratase large subunit: leuC.
2-(5'-Methylthio)pentylmalic acid <=> 3-(5'-Methylthio)pentylmalic acid (R08634, EC 4.2.1.170). Catalysed by 3-isopropylmalate/(R)-2-methylmalate dehydratase large subunit: leuC.
2-(6'-Methylthio)hexylmalic acid <=> 3-(6'-Methylthio)hexylmalic acid (R08641, EC 4.2.1.170). Catalysed by 3-isopropylmalate/(R)-2-methylmalate dehydratase large subunit: leuC.
2-(7'-Methylthio)heptylmalic acid <=> 3-(7'-Methylthio)heptylmalic acid (R08645, EC 4.2.1.170). Catalysed by 3-isopropylmalate/(R)-2-methylmalate dehydratase large subunit: leuC.

The pathway described above: 2-Oxocarboxylic acid metabolism - Luteolibacter ambystomatis
KEGG pathway lamb01210
Class: Pathway map

## Modules complete in this genome
Valine/isoleucine biosynthesis, pyruvate => valine / 2-oxobutanoate => isoleucine (M00019)
Ornithine biosynthesis, glutamate => ornithine (M00028)
Citrate cycle, first carbon oxidation, oxaloacetate => 2-oxoglutarate (M00010)
Citrate cycle, second carbon oxidation, 2-oxoglutarate => oxaloacetate (M00011)
Leucine biosynthesis, 2-oxoisovalerate => 2-oxoisocaproate (M00432)
Pyruvate oxidation, pyruvate => acetyl-CoA (M00307)
